89014.75 (emmamglass/ProbioticsAndWomensHealth): Biosynthesis of unsaturated fatty acids
Organism: Blautia luti
11 reactions and 5 genes.
The model file names no subsystems; reactions are grouped by the subsystem or pathway that their identifiers have in BiGG, VMH, KEGG or MetaCyc, so a group may be only a fragment of its pathway.
Identifiers like rst:ATY39_10555 are KEGG genes, often of other species, which seem to stand in for this genome's matching genes.

- (5Z,8Z,11Z,14Z,17Z)-Icosapentaenoyl-CoA + H2O -> Eicosapentaenoic acid + CoA + H+ in the cytosol. rxn11714 (EC 3.1.2.2), encoded by rst:ATY39_10555.
- 8,11,14-Icosatrienoyl-CoA + H2O -> 8,11,14-Icosatrienoate + CoA + H+ in the cytosol. rxn11717 (EC 3.1.2.2), encoded by rst:ATY39_10555.
- Icosanoyl-CoA + H2O -> Arachidic acid + CoA + H+ in the cytosol. Arachidoyl-Coa Hydrolase (EC 3.1.2.2), encoded by rst:ATY39_10555.
- Oleoyl-CoA + H2O -> Oleate + CoA + H+ in the cytosol. Oleoyl-CoA hydrolase (EC 3.1.2.-, 3.1.2.2), encoded by rst:ATY39_10555.
- alpha-Linolenoyl-CoA + H2O -> Linolenate + CoA + H+ in the cytosol. rxn11713 (EC 3.1.2.2), encoded by rst:ATY39_10555.
- strcoa + H2O -> ocdca + CoA + H+ in the cytosol. Stearoyl-CoA hydrolase (EC 3.1.2.2), encoded by rst:ATY39_10555.
- (4Z,7Z,10Z,13Z,16Z,19Z)-Docosahexaenoyl-CoA + H2O -> Docosahexaenoic acid + CoA + H+ in the cytosol. rxn11715 (EC 3.1.2.2), encoded by rst:ATY39_10555.
- Linoleoyl-CoA + H2O -> Linoleate + CoA + H+ in the cytosol. LINOLEOYL-RXN (EC 3.1.2.-, 3.1.2.2), encoded by rst:ATY39_10555.
- gamma-Linolenoyl-CoA + H2O -> Gamolenic acid + CoA + H+ in the cytosol. rxn11716 (EC 3.1.2.2), encoded by rst:ATY39_10555.
- Arachidonyl-CoA + H2O -> Arachidonate + CoA + H+ in the cytosol. R08183 (EC 3.1.2.2), encoded by rst:ATY39_10555.
- 3-Oxostearoyl-CoA + NADPH + H+ <-> 3-Hydroxystearoyl-CoA + NADP in the cytosol. rxn07573 (EC 1.1.1.-), encoded by rum:CK1_13050 or byl:A4V09_03520 or rum:CK1_08630 or rob:CK5_07410.

Genes: rst:ATY39_10555, rum:CK1_13050, byl:A4V09_03520, rum:CK1_08630, rob:CK5_07410